One subsystem of Parageobacillus_toebii_MAG_02_testmultiplegenomes (TheMEMOLab/SalmonMicrobialGenomeAtlas_SMGA), a genome-scale metabolic model of Parageobacillus toebii: 3 reactions and 2 genes.
The model file names no subsystems; reactions are grouped by the subsystem or pathway that their identifiers have in BiGG, VMH, KEGG or MetaCyc, so a group may be only a fragment of its pathway.

1. L tryptophan oxygen 2 oxidoreductase decarboxylating, EC 1.13.12.3
   O2 + L-Tryptophan => H2O + CO2 + ind3acam  (cytosol)
   Genes: Parageobacillus_toebii_MAG_02__testmultiplegenomes.RAST.CDS.1871

2. Indole 3 acetamide amidohydrolase, EC 3.5.1.4
   H2O + ind3acam => Ammonium + Indole 3 acetate  (cytosol)
   Genes: Parageobacillus_toebii_MAG_02__testmultiplegenomes.RAST.CDS.1602

3. R04293
   2 Amino 3 carboxymuconate semialdehyde => H2O + Quinolinate  (cytosol)
   Genes: unknown gene

Genes: Parageobacillus_toebii_MAG_02__testmultiplegenomes.RAST.CDS.1871, Parageobacillus_toebii_MAG_02__testmultiplegenomes.RAST.CDS.1602

Subsystem: Tryptophan metabolism